One subsystem of The Consensus Genome-Scale Metabolic Model of Yeast (saranicolesousa/S4WC), a genome-scale metabolic model of Saccharomyces cerevisiae S288C: 16 reactions and 21 genes.

1. deoxyribokinase, EC 2.7.1.15
   2-deoxy-D-ribose + ATP -> 2-deoxy-D-ribose 5-phosphate + ADP + H+  (cytoplasm)
   Genes: RBK1 [YCR036W]
   KEGG R02750; MetaNetX MNXR97781

2. phosphoglucomutase, EC 5.4.2.2
   D-glucose 6-phosphate <-> D-glucose 1-phosphate  (cytoplasm)
   Genes: PGM2 [YMR105C] or PGM1 [YKL127W]
   Evidence: PMID 18042468, 8119301
   KEGG R08639; MetaNetX MNXR102548

3. phosphopentomutase, EC 5.4.2.2, 5.4.2.7
   alpha-D-ribose 1-phosphate(2-) <-> ribose-5-phosphate  (cytoplasm)
   Genes: PGM1 [YKL127W] or PGM2 [YMR105C] or PRM15 [YMR278W]
   MetaNetX MNXR103115

4. phosphoribosylpyrophosphate synthetase, EC 2.7.6.1
   ATP + ribose-5-phosphate -> AMP + H+ + PRPP  (cytoplasm)
   Genes: (PRS1 [YKL181W] and PRS2 [YER099C]) or (PRS1 [YKL181W] and PRS3 [YHL011C]) or (PRS1 [YKL181W] and PRS4 [YBL068W]) or (PRS2 [YER099C] and PRS5 [YOL061W]) or (PRS4 [YBL068W] and PRS5 [YOL061W])
   Evidence: PMID 10212224
   MetaNetX MNXR103215

5. ribose-5-phosphate isomerase, EC 5.3.1.6
   D-ribulose 5-phosphate <-> ribose-5-phosphate  (cytoplasm)
   Genes: RKI1 [YOR095C]
   Evidence: PMID 9763699
   MetaNetX MNXR104084

6. transketolase 1, EC 2.2.1.1
   D-xylulose 5-phosphate + ribose-5-phosphate <-> glyceraldehyde 3-phosphate + sedoheptulose 7-phosphate  (cytoplasm)
   Genes: TKL2 [YBR117C] or TKL1 [YPR074C]
   Evidence: PMID 8268320
   MetaNetX MNXR104868

7. transaldolase, EC 2.2.1.2
   glyceraldehyde 3-phosphate + sedoheptulose 7-phosphate <-> D-erythrose 4-phosphate + D-fructose 6-phosphate  (cytoplasm)
   Genes: NQM1 [YGR043C] or TAL1 [YLR354C]
   Evidence: PMID 8300619
   MetaNetX MNXR124173

8. transketolase 2, EC 2.2.1.1
   D-erythrose 4-phosphate + D-xylulose 5-phosphate <-> D-fructose 6-phosphate + glyceraldehyde 3-phosphate  (cytoplasm)
   Genes: TKL2 [YBR117C] or TKL1 [YPR074C]
   MetaNetX MNXR124172

9. ribokinase, EC 2.7.1.15
   ATP + D-ribose -> ADP + H+ + ribose-5-phosphate  (cytoplasm)
   Genes: RBK1 [YCR036W]
   Evidence: PMID 1964349
   KEGG R01051; MetaNetX MNXR103431
   Note: KEGG ID curated (PR #220)

10. D-Gluconate:NADP+ 5-oxidoreductase, EC 1.1.1.-, 1.1.1.69
   H+ + NADPH + 5-dehydro-D-gluconate -> NADP(+) + D-gluconate  (cytoplasm)
   KEGG R01740; MetaNetX MNXR95065
   Note: added after the Biolog update (PR #149); rhea:23936;5-dehydro-D-gluconate_C Source

11. glucose 6-phosphate dehydrogenase, EC 1.1.1.49
   D-glucose 6-phosphate + NADP(+) -> 6-O-phosphono-D-glucono-1,5-lactone + H+ + NADPH  (cytoplasm)
   Genes: ZWF1 [YNL241C]
   Evidence: PMID 2269430
   KEGG R00835; MetaNetX MNXR99907

12. 6-phosphogluconolactonase, EC 3.1.1.31
   6-O-phosphono-D-glucono-1,5-lactone + H2O -> 6-phospho-D-gluconate + H+  (cytoplasm)
   Genes: SOL4 [YGR248W] or SOL3 [YHR163W]
   Evidence: PMID 14454532
   KEGG R02035; MetaNetX MNXR102539

13. phosphogluconate dehydrogenase, EC 1.1.1.44
   6-phospho-D-gluconate + NADP(+) -> CO2 + D-ribulose 5-phosphate + NADPH  (cytoplasm)
   Genes: GND2 [YGR256W] or GND1 [YHR183W]
   Evidence: PMID 24626
   KEGG R01528; MetaNetX MNXR100389

14. ribulose 5-phosphate 3-epimerase, EC 5.1.3.1
   D-ribulose 5-phosphate <-> D-xylulose 5-phosphate  (cytoplasm)
   Genes: RPE1 [YJL121C]
   Evidence: PMID 9032985
   KEGG R01529; MetaNetX MNXR104083

15. ATP:D-Gluconate 6-phosphotransferase, EC 2.7.1.12
   ATP + D-gluconate <-> 6-phospho-D-gluconate + ADP + H+  (cytoplasm)
   Genes: YDR248C
   KEGG R01737; MetaNetX MNXR100390
   Note: added after new annotation (PR #142)

16. 6-phosphogluconate phosphatase, EC 3.1.3.-, 3.1.3.2, 3.1.3.29
   6-phospho-D-gluconate + H2O -> phosphate + D-gluconate  (cytoplasm)
   MetaNetX MNXR123213
   Note: metabolites observed in metabolomics data (PR #156) | model.S(610,3928) curated (PR #222)

Subsystem: Pentose phosphate pathway